Organism: Bacteroides finegoldii DSM 17565
Category: Metabolite Pathway / Metabolic
Propagated by homology from SMP0001052

## Summary
Phospholipids are membrane components in E. coli. The major phospholipids of E. coli are phosphatidylethanolamine, phosphatidylglycerol, and cardiolipin. All phospholipids contain sn-glycerol-3-phosphate esterified with fatty acids at the sn-1 and sn-2 positions. The reaction starts from a glycerone phosphate (dihydroxyacetone phosphate) produced in glycolysis. The glycerone phosphate is transformed into an sn-glycerol 3-phosphate (glycerol 3 phosphate) by NADPH-driven glycerol-3-phosphate dehydrogenase. sn-Glycerol 3-phosphate is transformed to a 1-acyl-sn-glycerol 3-phosphate (lysophosphatidic acid). This can be achieved by an sn-glycerol-3-phosphate acyltransferase that interacts either with a long-chain acyl-CoA or with an acyl-[acp]. The 1-acyl-sn-glycerol 3-phosphate is transformed into a 1,2-diacyl-sn-glycerol 3-phosphate (phosphatidic acid) through a 1-acylglycerol-3-phosphate O-acyltransferase. This compound is then converted into a CPD-diacylglycerol through a CTP phosphatidate cytididyltransferase. CPD-diacylglycerol can be transformed either into an L-1-phosphatidylserine or an L-1-phosphatidylglycerol-phosphate through a phosphatidylserine synthase or a phosphatidylglycerophosphate synthase, respectively. The L-1-phosphatidylserine transforms into L-1-phosphatidylethanolamine through a phosphatidylserine decarboxylase. On the other hand, L-1-phosphatidylglycerol-phosphate gets transformed into an L-1-phosphatidyl-glycerol through a phosphatidylglycerophosphatase. These 2 products combine to produce a cardiolipin and an ethanolamine. The L-1 phosphatidyl-glycerol can also interact with cardiolipin synthase resulting in a glycerol and a cardiolipin.

Pathway: Phospholipid Biosynthesis CL(14:0/16:0/16:1(9Z)/14:0) (SMP0606390)